Lipopolysaccharide biosynthesis in Bacteroides thetaiotaomicron
Subsystem of Bacteroides thetaiotaomicron VPI-5482 (cgj-tang/MAMBO_MCMC_run), a genome-scale metabolic model of Bacteroides thetaiotaomicron. It holds 4 reactions and 5 genes.
The model file names no subsystems; reactions are grouped by the subsystem or pathway that their identifiers have in BiGG, VMH, KEGG or MetaCyc, so a group may be only a fragment of its pathway.

1. 3-deoxy-D-manno-octulosonic acid transferase, EC 2.4.99.13
   CMP-3-deoxy-D-manno-octulosonate + KDO-lipid IV(A) <-> CMP + proton + KDO(2)-lipid IV(A)  (cytosol)

2. 3-deoxy-D-manno-octulosonic-acid 8-phosphate synthease, reversible, EC 2.5.1.55
   D-Arabinose 5-phosphate + Water + Phosphoenolpyruvate <-> 3-Deoxy-D-manno-octulosonate 8-phosphate + hydrogenphosphate  (cytosol)
   Genes: 6666666.58896.peg.4609

3. sedoheptulose 7-phosphate isomerase (reversible), EC 5.3.1.-
   Sedoheptulose 7-phosphate <-> D-Glycero-D-manno-heptose 7-phosphate  (cytosol)
   Genes: 6666666.58896.peg.497

4. dTDP-4-dehydrorhamnose reductase, reversible, EC 1.1.1.133
   dTDP-4-dehydro-6-deoxy-L-mannose(2-) + proton + Nicotinamide adenine dinucleotide phosphate - reduced <-> dTDP-L-rhamnose + Nicotinamide adenine dinucleotide phosphate  (cytosol)
   Genes: 6666666.58896.peg.487 or 6666666.58896.peg.762 or 6666666.58896.peg.1843

Genes: 6666666.58896.peg.4609, 6666666.58896.peg.497, 6666666.58896.peg.487, 6666666.58896.peg.762, 6666666.58896.peg.1843